Shigella_2 (cgj-tang/MAMBO_MCMC_run): Biotin metabolism
Organism: Shigella boydii CDC 3083-94
5 reactions and 6 genes.
The model file names no subsystems; reactions are grouped by the subsystem or pathway that their identifiers have in BiGG, VMH, KEGG or MetaCyc, so a group may be only a fragment of its pathway.

- H2O + Biocytin <=> L-Lysine + BIOT in the cytosol_0. N6-D-Biotinyl-L-lysine amidohydrolase (EC 3.5.1.12), encoded by fig|344609.11.peg.4853.
- NADPH + H+ + d-biotin d-sulfoxide <=> H2O + NADP + BIOT in the cytosol_0. Biotin sulfoxide reductase, encoded by fig|344609.11.peg.4359.
- L-Alanine + H+ + Pimeloyl-CoA => CoA + CO2 + 8-Amino-7-oxononanoate in the cytosol_0. 6 Carboxyhexanoyl CoA L alanine C carboxyhexanoyltransferase decarboxylating (EC 2.3.1.47), encoded by fig|344609.11.peg.2849.
- S-Adenosyl-L-methionine + 8-Amino-7-oxononanoate <=> 7-8-Diaminononanoate + S-Adenosyl-4-methylthio-2-oxobutanoate in the cytosol_0. S-Adenosyl-L-methionine:8-amino-7-oxononanoate aminotransferase (EC 2.6.1.62), encoded by fig|344609.11.peg.2851.
- ATP + CO2 + 7-8-Diaminononanoate => ADP + Phosphate + 3 H+ + Dethiobiotin in the cytosol_0. 7,8-Diaminononanoate:carbon-dioxide cyclo-ligase (EC 6.3.3.3), encoded by (fig|344609.11.peg.1971) or (fig|344609.11.peg.2847).

Genes: fig|344609.11.peg.4853, fig|344609.11.peg.2851, fig|344609.11.peg.1971, fig|344609.11.peg.2847, fig|344609.11.peg.4359, fig|344609.11.peg.2849